oxidativeethanoldegradationI in an organism or community that the file does not name
Subsystem of PlantCoreMetabolism v2.0.0 (cropsinsilico/tissue-specific-FBA-models), a genome-scale metabolic model of an organism or community that the file does not name. It holds 5 reactions.

- Ethanol + NAD <=> Acetaldehyde + H+ + NADH in the cytoplasm. ALCOHOL-DEHYDROG-RXN:NIL (EC 1.1.1.1), no gene assigned.
- H2O + Acetaldehyde + NAD => 2 H+ + NADH + Acetate in the cytoplasm. RXN66-3:NIL (EC 1.2.1.3), no gene assigned.
- Acetaldehyde + NAD + H2O => Acetate + NADH + 2 H+ in the mitochondrion. RXN66-3:NIL (EC 1.2.1.3), no gene assigned.
- 0.1 aATP + Acetate + 0.9 ATP + CO-A => ACETYL-COA + AMP + 0.45 bPPI + 0.55 PPi + 0.55 H+ in the plastid. ACETATE--COA-LIGASE-RXN:acetate--CoA ligase (EC 6.2.1.1), no gene assigned.
- CO-A + 0.35 aATP + 0.65 ATP + Acetate => 0.65 PPi + 0.35 aPPI + ACETYL-COA + AMP in the peroxisome. ACETATE--COA-LIGASE-RXN:acetate--CoA ligase (EC 6.2.1.1), no gene assigned.